Valine, leucine, and isoleucine metabolism in an organism or community that the file does not name
Subsystem of E. coli iJR904 (bioasp/meneco-pp), a genome-scale metabolic model of an organism or community that the file does not name. It holds 10 reactions.
The model file names no subsystems; reactions are grouped by the subsystem or pathway that their identifiers have in BiGG, VMH, KEGG or MetaCyc, so a group may be only a fragment of its pathway.

reaction | equation | compartment | EC | gene rule | PMID
DHAD1: Dihydroxy-acid dehydratase (2,3-dihydroxy-3-methylbutanoate) | (R)-2,3-Dihydroxy-3-methylbutanoate => H2O + 3-Methyl-2-oxobutanoate | cytosol | 4.2.1.9 | - | -
IPPS: 2-isopropylmalate synthase | 3-Methyl-2-oxobutanoate + Acetyl-CoA + H2O => H+ + 3-Carboxy-3-hydroxy-4-methylpentanoate + CoA | cytosol | 2.3.3.13 | - | -
VALTA: Valine transaminase | 2-Oxoglutarate + val-L <=> glu-L + 3-Methyl-2-oxobutanoate | cytosol | 2.6.1.42, 2.6.1.6 | - | -
LEUTAi: Leucine transaminase (irreversible) | 4-Methyl-2-oxopentanoate + glu-L => leu-L + 2-Oxoglutarate | cytosol | 2.6.1.42, 2.6.1.6, 2.6.1.67 | - | -
IPMD: 3-isopropylmalate dehydrogenase | 3-Carboxy-2-hydroxy-4-methylpentanoate + NAD+ => H+ + 3-Carboxy-4-methyl-2-oxopentanoate + NADH | cytosol | 1.1.1.85 | - | -
OMCDC: 2-Oxo-4-methyl-3-carboxypentanoate decarboxylation | 3-Carboxy-4-methyl-2-oxopentanoate + H+ => CO2 + 4-Methyl-2-oxopentanoate | cytosol | 1.1.1.85 | - | -
IPPMIa: 3-isopropylmalate dehydratase | 3-Carboxy-2-hydroxy-4-methylpentanoate <=> 2-Isopropylmaleate + H2O | cytosol | 4.2.1.33 | - | -
KARA1: Ketol-acid reductoisomerase (2,3-dihydroxy-3-methylbutanoate) | (R)-2,3-Dihydroxy-3-methylbutanoate + NADP+ <=> H+ + NADPH + (S)-2-Acetolactate | cytosol | 1.1.1.383, 1.1.1.86 | - | -
KARA2: Ketol-acid reductoisomerase (2-Acetolactate) | (S)-2-Aceto-2-hydroxybutanoate + H+ + NADPH <=> NADP+ + (R)-2,3-Dihydroxy-3-methylpentanoate | cytosol | 1.1.1.86 | - | -
DHAD2: Dihydroxy-acid dehydratase (2,3-dihydroxy-3-methylpentanoate) | (R)-2,3-Dihydroxy-3-methylpentanoate => H2O + (S)-3-Methyl-2-oxopentanoate | cytosol | 4.2.1.9 | - | -